One subsystem of Path2Models BMID000000142591, a genome-scale metabolic model of Thermotoga maritima (strain ATCC 43589 / MSB8 / DSM 3109 / JCM 10099): 1 reaction.
The model assigns no subsystems; reactions are grouped by the KEGG pathway of their KEGG reaction, so a group may be only a fragment of its pathway. Arrows are two-way because the pipeline did not curate directions.

1. acetaldehyde:NAD+ oxidoreductase (CoA-acetylating), EC 1.2.1.10
   H(+) + NADH(2-) + acetyl-CoA(4-) ⇌ CoA + acetaldehyde + NAD(+)  (intracellular)

Subsystem: Dioxin degradation